C_symbiosum (DriesClose/Validation-PaRMMoSaHN): L-arginine biosynthesis II (acetyl cycle)
Organism: an organism or community that the file does not name
9 reactions and 9 genes.

- H2O + 2 ATP + L-Glutamine + H2CO3 → Phosphate + 2 H+ + 2 ADP + L-Glutamate + Carbamoylphosphate in the cytosol. hydrogen-carbonate:L-glutamine amido-ligase (ADP-forming, carbamate-phosphorylating) (EC 6.3.5.5, 2.7.2.9), encoded by (NOEMGP_09090 or NOEMGP_09380) and NOEMGP_09095. KEGG R00575; MetaNetX MNXR96485.
- L-Glutamate + Acetyl-CoA → H+ + CoA + N-Acetyl-L-glutamate in the cytosol. Acetyl-CoA:L-glutamate N-acetyltransferase (EC 2.3.1.1), encoded by NOEMGP_01115. KEGG R00259; MetaNetX MNXR95259.
- ATP + N-Acetyl-L-glutamate ⇌ ADP + n-acetylglutamyl-phosphate in the cytosol. ATP:N-acetyl-L-glutamate 5-phosphotransferase (EC 2.7.2.8), encoded by NOEMGP_01120. KEGG R02649; MetaNetX MNXR95256.
- Phosphate + NADP + 2-Acetamido-5-oxopentanoate ⇌ H+ + NADPH + n-acetylglutamyl-phosphate in the cytosol. N-acetyl-L-glutamate-5-semialdehyde:NADP+ 5-oxidoreductase (phosphrylating) (EC 1.2.1.38), encoded by NOEMGP_01110. KEGG R03443; MetaNetX MNXR95530.
- L-Glutamate + N-Acetylornithine → N-Acetyl-L-glutamate + Ornithine in the cytosol. N2-Acetyl-L-ornithine:L-glutamate N-acetyltransferase (EC 2.3.1.35), encoded by NOEMGP_01115. KEGG R02282; MetaNetX MNXR102221.
- Carbamoylphosphate + Ornithine → Phosphate + H+ + Citrulline in the cytosol. Carbamoyl-phosphate:L-ornithine carbamoyltransferase (EC 2.1.3.3), encoded by NOEMGP_01130. KEGG R01398; MetaNetX MNXR102137.
- ATP + L-Aspartate + Citrulline → PPi + 2 H+ + AMP + L-Argininosuccinate in the cytosol. L-Citrulline:L-aspartate ligase (AMP-forming) (EC 6.3.4.5), encoded by NOEMGP_01100. MetaNetX MNXR95949.
- L-Argininosuccinate ⇌ L-Arginine + Fumarate in the cytosol. 2-(Nomega-L-arginino)succinate arginine-lyase (fumarate-forming) (EC 4.3.2.1), encoded by NOEMGP_01105. MetaNetX MNXR95948.
- NH3 + 2 ATP + H2CO3 → Phosphate + 2 H+ + 2 ADP + Carbamoylphosphate in the cytosol. rxn07456 (EC 6.3.5.5, 2.7.2.9), encoded by (NOEMGP_09090 or NOEMGP_09380) and NOEMGP_09095. KEGG R07641; MetaNetX MNXR96486.

Genes: NOEMGP_01115, NOEMGP_09090, NOEMGP_09380, NOEMGP_09095, NOEMGP_01105, NOEMGP_01130, NOEMGP_01100, NOEMGP_01120, NOEMGP_01110